One subsystem of Anabaena_variabilis_ATCC_29413_net_KBase_model (jackmeersman/ComputationalBiologyResearch), a genome-scale metabolic model of Trichormus variabilis ATCC 29413: 4 reactions and 4 genes.
The model file names no subsystems; reactions are grouped by the subsystem or pathway that their identifiers have in BiGG, VMH, KEGG or MetaCyc, so a group may be only a fragment of its pathway.

1. 6-Amino-2-oxohexanoate cyclation
   2-Oxo-6-aminocaproate => H2O + H+ + delta1-Piperideine-2-carboxylate  (cytosol_0)
   Genes: unknown gene

2. Butanoyl-CoA:(acceptor) 2,3-oxidoreductase, EC 1.3.1.44, 1.3.8.1
   NADH + H+ + Crotonyl-CoA => NAD + Butyryl-CoA  (cytosol_0)
   Genes: kb|g.472.peg.1848

3. N2 D 1 carboxylethyl L lysine NADP oxidoreductase L lysine forming, EC 1.5.1.16
   H2O + NADP + Lysopine <=> NADPH + Pyruvate + L-Lysine + H+  (cytosol_0)
   Genes: kb|g.472.peg.536 or kb|g.472.peg.1326

4. L lysine carboxy lyase cadaverine forming, EC 4.1.1.18
   L-Lysine + H+ => CO2 + Cadaverine  (cytosol_0)
   Genes: kb|g.472.peg.1270

Subsystem: Lysine degradation